One subsystem of 38347.3 (emmamglass/PATHGENN), a genome-scale metabolic model of Leptospira interrogans serovar Hardjo-prajitno: 7 reactions and 8 genes.
The model file names no subsystems; reactions are grouped by the subsystem or pathway that their identifiers have in BiGG, VMH, KEGG or MetaCyc, so a group may be only a fragment of its pathway.
Gene identifiers with a prefix, such as tpx:Turpa_2698, appear to be sequence matches in KEGG and can belong to other species.

1. ATP:5-fluorouridine 5'-phosphotransferase, EC 2.7.1.48
   5-Fluorouridine + ATP <-> 5-Fluorouridine monophosphate + ADP + H+  (cytosol)
   Genes: tpx:Turpa_2698

2. 5'-deoxy-5-fluorocytidine aminohydrolase, EC 3.5.4.5
   5'-Deoxy-5-fluorocytidine + H2O + H+ <-> Doxifluridine + NH3  (cytosol)
   Genes: dau:Daud_2046

3. 6-Methylthiopurine 5'-Monophosphate Ribonucleotide:Diphosphate Phospho-D-Ribosyltransferase, EC 2.4.2.8
   6-Methylmercaptopurine + PRPP <-> 6-Methylthioinosine-5'-monophosphate + PPi + H+  (cytosol)
   Genes: lil:LA_4295 or paeu:BN889_05176

4. 6-Thioinosine 5'-Monophosphate:Diphosphate Phospho-D-Ribosyltransferase, EC 2.4.2.8
   Mercaptopurine + PRPP <-> 6-Thioinosine 5'-monophosphate + PPi + H+  (cytosol)
   Genes: lil:LA_4295 or paeu:BN889_05176

5. 6-thioinosine 5'-monophosphate:NAD+ oxidoreductase, EC 1.1.1.205
   6-Thioinosine 5'-monophosphate + H2O + NAD <-> 6-Thioxanthine 5'-monophosphate + NADH + H+  (cytosol)
   Genes: ftu:FTT_1317c or lil:LA_1986

6. 6-Thioxanthine 5'-Monophosphate:L-Glutamine Amido-Ligase (Amp-Forming), EC 6.3.5.2
   L-Glutamine + 6-Thioxanthine 5'-monophosphate + H2O + ATP <-> 6-Thioguanosine monophosphate + L-Glutamate + PPi + AMP + 3 H+  (cytosol)
   Genes: axo:NH44784_059261 or lil:LA_2087

7. 6-Thioguanosine Monophosphate:Diphosphate Phospho-D-Ribosyltransferase, EC 2.4.2.8
   Thioguanine + PRPP <-> PPi + H+ + 6-Thioguanosine monophosphate  (cytosol)
   Genes: lil:LA_4295 or paeu:BN889_05176

Subsystem: Drug metabolism - other enzymes